iCTH775 (maranasgroup/iCTH669): Methionine Metabolism
Organism: an organism or community that the file does not name
12 reactions and 15 genes.
The model file names no subsystems; reactions are grouped by the subsystem or pathway that their identifiers have in BiGG, VMH, KEGG or MetaCyc, so a group may be only a fragment of its pathway.

- S Adenosyl homocysteine c + H2O_c => Adenosine_c + Homocysteine_c in the cytosol. Adenosylhomocysteinase (EC 3.3.1.1), encoded by CLO1313_RS05380_CDS_1.
- 5 Methyltetrahydrofolate c + Homocysteine_c => L Methionine c + Tetrahydrofolate_c in the cytosol. Methionine synthase (EC 2.1.1.13), encoded by CLO1313_RS08015_CDS_1 or CLO1313_RS08010_CDS_1 or CLO1313_RS07985_CDS_1 or CLO1313_RS07980_CDS_1 or CLO1313_RS01885_CDS_1.
- ATP_c + H2O_c + L Methionine c => S Adenosyl L methionine c + H plus c + Phosphate_c + PPi_c in the cytosol. Methionine adenosyltransferase (EC 2.5.1.6), encoded by CLO1313_RS14860_CDS_1.
- O Acetyl L homoserine c + L Cysteine c <=> Acetate_c + Cystathionine_c + H plus c in the cytosol. O-Acetyl-L-homoserine succinate-lyase (EC 2.5.1.48), encoded by CLO1313_RS11800_CDS_1 or CLO1313_RS01965_CDS_1 or GenBank_Cys/Met_metabolism_pyridoxal__phosphate__dependent_protein.
- Cystathionine_c + H2O_c => 2 Oxobutyrate c + L Cysteine c + NH3_c in the cytosol. Cystathionine g lyase (EC 4.4.1.1), encoded by CLO1313_RS11800_CDS_1 or CLO1313_RS01965_CDS_1. Closed in the default model.
- Cystathionine_c + H plus c + Succinate_c <=> L Cysteine c + O Succinyl L homoserine c in the cytosol. O-Succinyl-L-homoserine succinate-lyase (adding cysteine) (EC 2.5.1.48), encoded by CLO1313_RS11800_CDS_1 or CLO1313_RS01965_CDS_1 or GenBank_Cys/Met_metabolism_pyridoxal__phosphate__dependent_protein.
- H2S_c + O Succinyl L homoserine c => Homocysteine_c + Succinate_c in the cytosol. O-succinyl-L-homoserine succinate-lyase (adding hydrogen sulfide) (EC 2.5.1.48, 2.5.1.-), encoded by CLO1313_RS11800_CDS_1 or CLO1313_RS01965_CDS_1 or GenBank_Cys/Met_metabolism_pyridoxal__phosphate__dependent_protein.
- Homocysteine_c + 5 Methyltetrahydropteroyltri L glutamate c => L Methionine c + Tetrahydropteroyltri L glutamate c in the cytosol. 5-methyltetrahydropteroyltriglutamate---homocysteine S-methyltransferase (EC 2.1.1.14), encoded by CLO1313_RS07980_CDS_1.
- Cystathionine_c + H2O_c => Homocysteine_c + NH3_c + Pyruvate_c in the cytosol. Cystathionine b-lyase (EC 4.4.1.8), encoded by CLO1313_RS11800_CDS_1 or CLO1313_RS01965_CDS_1 or CLO1313_RS01970_CDS_1.
- L Homoserine c + Succinyl CoA c => CoA_c + O Succinyl L homoserine c in the cytosol. Homoserine O-succinyltransferase (EC 2.3.1.46), encoded by CLO1313_RS12860_CDS_1.
- Acetyl CoA c + L Homoserine c <=> O Acetyl L homoserine c + CoA_c in the cytosol. Homoserine O trans acetylase (EC 2.3.1.31), encoded by GenBank_homoserine_O__succinyltransferase.
- O Acetyl L homoserine c + H2S_c => Acetate_c + Homocysteine_c in the cytosol. O-acetyl-L-homoserine:hydrogen sulfide S-(3-amino-3-carboxypropyl)transferase (EC 2.5.1.49), encoded by CLO1313_RS12845_CDS_1 or CLO1313_RS11850_CDS_1.

Genes: CLO1313_RS14860_CDS_1, CLO1313_RS05380_CDS_1, CLO1313_RS08015_CDS_1, CLO1313_RS08010_CDS_1, CLO1313_RS07985_CDS_1, CLO1313_RS07980_CDS_1, CLO1313_RS01885_CDS_1, CLO1313_RS11800_CDS_1, CLO1313_RS01965_CDS_1, CLO1313_RS01970_CDS_1, CLO1313_RS12845_CDS_1, CLO1313_RS11850_CDS_1, GenBank_Cys/Met_metabolism_pyridoxal__phosphate__dependent_protein, CLO1313_RS12860_CDS_1, GenBank_homoserine_O__succinyltransferase